One subsystem of iNovo_engineered_2022 (GLBRC/iNovo), a genome-scale metabolic model of an organism or community that the file does not name: 3 reactions and 4 genes.
The model file names no subsystems; reactions are grouped by the subsystem or pathway that their identifiers have in BiGG, VMH, KEGG or MetaCyc, so a group may be only a fragment of its pathway.

reaction | equation | compartment | EC | gene rule | PMID
undecaprenyl-diphosphate phosphohydrolase | di-trans,poly-cis-Undecaprenyl diphosphate + H2O → di-trans,poly-cis-Undecaprenyl phosphate + Orthophosphate | cytosol | - | SARO_RS12385 or SARO_RS16170 | -
UDP-N-acetylmuramoyl-L-alanyl-gamma-D-glutamyl-meso-2,6-diaminopimeloyl-D-alanyl-D-alanine:undecaprenyl-phosphate phospho-N-acetylmuramoyl-pentapeptide-transferase | UDP-N-acetylmuramoyl-L-alanyl-D-glutamyl-6-carboxy-L-lysyl-D-alanyl-D-alanine + di-trans,poly-cis-Undecaprenyl phosphate → UMP + Undecaprenyl-diphospho-N-acetylmuramoyl-L-alanyl-D-glutamyl-meso-2,6-diaminopimeloyl-D-alanyl-D-alanine | cytosol | - | SARO_RS05635 | -
UDP-N-acetyl-D-glucosamine:undecaprenyl-diphospho-N-acetylmuramoyl-L-alanyl-gamma-D-glutamyl-meso-2,6-diaminopimeloyl-D-alanyl-D-alanine 4-beta-N-acetylglucosaminlytransferase | Undecaprenyl-diphospho-N-acetylmuramoyl-L-alanyl-D-glutamyl-meso-2,6-diaminopimeloyl-D-alanyl-D-alanine + UDP-N-acetyl-alpha-D-glucosamine → Undecaprenyl-diphospho-N-acetylmuramoyl-(N-acetylglucosamine)-L-alanyl-D-glutamyl-meso-2,6-diaminopimeloyl-D-alanyl-D-alanine + UDP | cytosol | - | SARO_RS05650 | -

Subsystem: Peptidoglycan biosynthesis